# Glycolysis / Gluconeogenesis - Vibrio anguillarum M3
KEGG pathway lag00010
Organism: Vibrio anguillarum M3 (Prokaryotes > Bacteria > other Gammaproteobacteria > Vibrio)
Projected from a reference pathway through KEGG orthologs, so not all of it need apply to this organism.
Only part of this genome's gene assignments is listed here.
Class: Metabolism > Carbohydrate metabolism

[Gluconeogenesis, oxaloacetate => fructose-6P (module M00003, complete in this genome)]
(1) Oxaloacetate => Phosphoenolpyruvate. ATP + Oxaloacetate <=> ADP + Phosphoenolpyruvate + CO2 (R00341, EC 4.1.1.49). Catalysed by phosphoenolpyruvate carboxykinase (ATP): N175_00260.
(2) Phosphoenolpyruvate <=> 2-Phospho-D-glycerate. 2-Phospho-D-glycerate <=> Phosphoenolpyruvate + H2O (R00658, EC 4.2.1.11). Catalysed by enolase 1/2/3: eno (N175_03810).
(3) 2-Phospho-D-glycerate <=> 3-Phospho-D-glycerate (R01518, EC 5.4.2.12). Catalysed by 2,3-bisphosphoglycerate-independent phosphoglycerate mutase: N175_14350.
(4) 3-Phospho-D-glycerate <=> 3-Phospho-D-glyceroyl phosphate. ATP + 3-Phospho-D-glycerate <=> ADP + 3-Phospho-D-glyceroyl phosphate (R01512, EC 2.7.2.3). Catalysed by phosphoglycerate kinase: N175_13510.
(5) 3-Phospho-D-glyceroyl phosphate <=> D-Glyceraldehyde 3-phosphate. D-Glyceraldehyde 3-phosphate + Orthophosphate + NAD+ <=> 3-Phospho-D-glyceroyl phosphate + NADH + H+ (R01061, EC 1.2.1.12). Catalysed by glyceraldehyde 3-phosphate dehydrogenase (phosphorylating): N175_10215, N175_17950.
(6) D-Glyceraldehyde 3-phosphate <=> Glycerone phosphate (R01015, EC 5.3.1.1). Catalysed by triosephosphate isomerase (TIM): N175_02655.
(7) Glycerone phosphate + D-Glyceraldehyde 3-phosphate <=> D-Fructose 1,6-bisphosphate. D-Fructose 1,6-bisphosphate <=> Glycerone phosphate + D-Glyceraldehyde 3-phosphate (R01068, EC 4.1.2.13). Catalysed by fructose-bisphosphate aldolase, class II: N175_13505.
(8) D-Fructose 1,6-bisphosphate => D-Fructose 6-phosphate. D-Fructose 1,6-bisphosphate + H2O <=> D-Fructose 6-phosphate + Orthophosphate (R00762, EC 3.1.3.11). Catalysed by fructose-1,6-bisphosphatase II: N175_02575; fructose-1,6-bisphosphatase I: N175_03290.

[Pyruvate oxidation, pyruvate => acetyl-CoA (module M00307, complete in this genome)]
(1) Pyruvate + Thiamin diphosphate => 2-(alpha-Hydroxyethyl)thiamine diphosphate. Pyruvate + Thiamin diphosphate <=> 2-(alpha-Hydroxyethyl)thiamine diphosphate + CO2 (R00014, EC 1.2.4.1). Catalysed by pyruvate dehydrogenase E1 component: aceE (N175_12730).
(2) 2-(alpha-Hydroxyethyl)thiamine diphosphate + Enzyme N6-(lipoyl)lysine <=> [Dihydrolipoyllysine-residue acetyltransferase] S-acetyldihydrolipoyllysine + Thiamin diphosphate (R03270, EC 1.2.4.1). Catalysed by pyruvate dehydrogenase E1 component: aceE.
(3) [Dihydrolipoyllysine-residue acetyltransferase] S-acetyldihydrolipoyllysine <=> Acetyl-CoA + Enzyme N6-(dihydrolipoyl)lysine. Acetyl-CoA + Enzyme N6-(dihydrolipoyl)lysine <=> CoA + [Dihydrolipoyllysine-residue acetyltransferase] S-acetyldihydrolipoyllysine (R02569, EC 2.3.1.12). Catalysed by pyruvate dehydrogenase E2 component (dihydrolipoyllysine-residue acetyltransferase): N175_12725.
  Alternative to steps 1-3: Pyruvate => Acetyl-CoA. Pyruvate + CoA + NAD+ <=> Acetyl-CoA + CO2 + NADH + H+ (R00209, EC 1.2.1.104). Catalysed by pyruvate dehydrogenase E1 component: aceE; dihydrolipoyl dehydrogenase: N175_02790, N175_12720; pyruvate dehydrogenase E2 component (dihydrolipoyllysine-residue acetyltransferase): N175_12725.
(4) Enzyme N6-(dihydrolipoyl)lysine <=> Enzyme N6-(lipoyl)lysine. Enzyme N6-(dihydrolipoyl)lysine + NAD+ <=> Enzyme N6-(lipoyl)lysine + NADH + H+ (R07618, EC 1.8.1.4). Catalysed by dihydrolipoyl dehydrogenase: N175_02790, N175_12720.

[Glycolysis (Embden-Meyerhof pathway), glucose => pyruvate (module M00001, partly present)]
(1) alpha-D-Glucose => alpha-D-Glucose 6-phosphate. Reaction R01786 or R02189 or R09085.
(2) alpha-D-Glucose 6-phosphate <=> D-Fructose 6-phosphate (R13199, EC 5.3.1.9). Catalysed by glucose-6-phosphate isomerase: pgi (N175_14165).
(3) D-Fructose 6-phosphate => D-Fructose 1,6-bisphosphate. ATP + D-Fructose 6-phosphate <=> ADP + D-Fructose 1,6-bisphosphate (R00756, EC 2.7.1.11). Catalysed by 6-phosphofructokinase 1: N175_02570.
(4) D-Fructose 1,6-bisphosphate <=> Glycerone phosphate + D-Glyceraldehyde 3-phosphate. Reaction R01068 (N175_13505), as in step 7 of module M00003.
(5) Glycerone phosphate <=> D-Glyceraldehyde 3-phosphate. Reaction R01015 (N175_02655), as in step 6 of module M00003.
(6) D-Glyceraldehyde 3-phosphate <=> 3-Phospho-D-glyceroyl phosphate. Reaction R01061 (N175_10215, N175_17950), as in step 5 of module M00003.
(7) 3-Phospho-D-glyceroyl phosphate <=> 3-Phospho-D-glycerate. Reaction R01512 (N175_13510), as in step 4 of module M00003.
(8) 3-Phospho-D-glycerate <=> 2-Phospho-D-glycerate. Reaction R01518 (N175_14350), as in step 3 of module M00003.
(9) 2-Phospho-D-glycerate <=> Phosphoenolpyruvate. Reaction R00658 (eno), as in step 2 of module M00003.
(10) Phosphoenolpyruvate => Pyruvate. Reaction R00200.

[Further reactions]
  alpha-D-Glucose 6-phosphate <=> beta-D-Glucose 6-phosphate (R02739, EC 5.3.1.9). Catalysed by glucose-6-phosphate isomerase: pgi.
  alpha-D-Glucose 6-phosphate <=> beta-D-Fructose 6-phosphate (R02740, EC 5.3.1.9). Catalysed by glucose-6-phosphate isomerase: pgi.
  Acetate => Acetyl-CoA. ATP + Acetate + CoA <=> AMP + Diphosphate + Acetyl-CoA (R00235, EC 6.2.1.1). Catalysed by acetyl-CoA synthetase: N175_02435.
  Ethanol <=> Acetaldehyde. Ethanol + NAD+ <=> Acetaldehyde + NADH + H+ (R00754, EC 1.1.1.1). Catalysed by S-(hydroxymethyl)glutathione dehydrogenase / alcohol dehydrogenase: N175_11285; acetaldehyde dehydrogenase / alcohol dehydrogenase: N175_05830.
  D-Glucose 1-phosphate <=> alpha-D-Glucose 6-phosphate (R00959, EC 5.4.2.2). Catalysed by phosphoglucomutase: N175_05505.
  D-Glucose => alpha-D-Glucose 6-phosphate. Protein N(pi)-phospho-L-histidine + D-Glucose <=> Protein histidine + alpha-D-Glucose 6-phosphate (R02738, EC 2.7.1.199). Catalysed by sugar PTS system EIIA component: N175_10770; glucose PTS system EIICB or EIICBA component: N175_05920.
  Salicin => Salicin 6-phosphate. Protein N(pi)-phospho-L-histidine + Salicin <=> Protein histidine + Salicin 6-phosphate (R04394, EC 2.7.1.-). Catalysed by sugar PTS system EIIA component: N175_10770.
  Salicin 6-phosphate => beta-D-Glucose 6-phosphate. Salicin 6-phosphate + H2O <=> Salicyl alcohol + beta-D-Glucose 6-phosphate (R05134, EC 3.2.1.86). Catalysed by 6-phospho-beta-glucosidase: N175_07925.
  Arbutin => Arbutin 6-phosphate. Protein N(pi)-phospho-L-histidine + Arbutin <=> Protein histidine + Arbutin 6-phosphate (R05132, EC 2.7.1.-). Catalysed by sugar PTS system EIIA component: N175_10770.
  Arbutin 6-phosphate => beta-D-Glucose 6-phosphate. Arbutin 6-phosphate + H2O <=> Hydroquinone + beta-D-Glucose 6-phosphate (R05133, EC 3.2.1.86). Catalysed by 6-phospho-beta-glucosidase: N175_07925.

[Modules complete in this genome]
  Glycolysis, core module involving three-carbon compounds (M00002)
  Gluconeogenesis, oxaloacetate => fructose-6P (M00003)
  Pyruvate oxidation, pyruvate => acetyl-CoA (M00307)
